AGORA2 Pseudomonas aeruginosa NCGM2 S1: Pyruvate metabolism
Organism: Pseudomonas aeruginosa NCGM2 S1
20 reactions and 34 genes.
Reactions are grouped by the subsystem they have in other AGORA2 strains.

reaction | equation | compartment | EC | gene rule | PMID
AACGLYDH: aldehyde dehydrogenase (aminoacetaldehyde, nad[c]) | Aminoacetaldehyde + Water + Nicotinamide adenine dinucleotide <=> Glycine + 2 proton + Nicotinamide adenine dinucleotide - reduced | cytoplasm | 1.2.1.3 | 1089456.5.peg.6059 or 1089456.5.peg.2935 or 1089456.5.peg.3698 or 1089456.5.peg.228 or 1089456.5.peg.5816 or 1089456.5.peg.5205 or 1089456.5.peg.5380 | -
ACALD: acetaldehyde dehydrogenase (acetylating) | Acetaldehyde + Coenzyme A + Nicotinamide adenine dinucleotide <=> Acetyl-CoA + proton + Nicotinamide adenine dinucleotide - reduced | cytoplasm | 1.2.1.10 | 1089456.5.peg.2943 | -
ACCOACL: Acetyl-CoA:carbon-dioxide ligase (ADP-forming) | Acetyl-CoA + Carboxybiotin-carboxyl-carrier protein => Holocarboxylase (biotin covalent bound to Lys residue of apoC) + Malonyl-CoA | cytoplasm | 6.4.1.2 | 1089456.5.peg.4221 and 1089456.5.peg.4751 | -
PTAr: phosphotransacetylase | Acetyl-CoA + hydrogenphosphate <=> Acetyl phosphate + Coenzyme A | cytoplasm | 2.3.1.8 | 1089456.5.peg.1595 | -
ACKr: acetate kinase | Acetate + ATP <=> Acetyl phosphate + ADP | cytoplasm | 2.7.2.1 | 1089456.5.peg.1596 | -
ACYP_2: acylphosphatase (2) | Acetyl phosphate + Water => Acetate + proton + hydrogenphosphate | cytoplasm | 3.6.1.7 | 1089456.5.peg.1723 | -
AKGS: 2-Oxogluterate synthase | Carbon dioxide + Nicotinamide adenine dinucleotide - reduced + Succinyl-CoA => 2-Oxoglutarate + Coenzyme A + Nicotinamide adenine dinucleotide | cytoplasm | 1.2.4.2, 1.8.1.4, 2.3.1.61 | 1089456.5.peg.2458 and 1089456.5.peg.2459 and 1089456.5.peg.2460 | -
ALCD19: alcohol dehydrogenase (glycerol) | D-Glyceraldehyde + proton + Nicotinamide adenine dinucleotide - reduced <=> Glycerol + Nicotinamide adenine dinucleotide | cytoplasm | 1.1.1.1 | 1089456.5.peg.3264 or 1089456.5.peg.2000 or 1089456.5.peg.2943 or 1089456.5.peg.2723 or 1089456.5.peg.3193 or 1089456.5.peg.6179 or 1089456.5.peg.5926 | -
LCADi: Lactaldehyde Dehydrogenase | Water + (S)-lactaldehyde + Nicotinamide adenine dinucleotide => 2 proton + L-lactate + Nicotinamide adenine dinucleotide - reduced | cytoplasm | 1.2.1.22 | 1089456.5.peg.3080 | -
L_LACD: L-Lactate dehydrogenase, irreversible | 2 Ferricytochrome c + L-lactate => 2 Ferrocytochrome C + 2 proton + Pyruvate | cytoplasm | - | 1089456.5.peg.764 or 1089456.5.peg.3373 | -
LDH_D: D-Lactate Dehydrogenase | D-lactate + Nicotinamide adenine dinucleotide <=> proton + Nicotinamide adenine dinucleotide - reduced + Pyruvate | cytoplasm | 1.1.1.28 | 1089456.5.peg.1693 | -
POX: pyruvate oxidase | Water + Pyruvate + Ubiquinone-8 => Acetate + Carbon dioxide + Ubiquinol-8 | cytoplasm | 1.2.2.2 | 1089456.5.peg.6044 | -
L_LACD2: L-Lactate dehydrogenase (ubiquinone) | L-lactate + Ubiquinone-8 => Pyruvate + Ubiquinol-8 | cytoplasm | 1.1.2.3 | 1089456.5.peg.764 or 1089456.5.peg.3373 | -
L_LACD3: L-Lactate dehydrogenase (menaquinone) | L-lactate + Menaquinone 8 => Menaquinol 8 + Pyruvate | cytoplasm | 1.1.2.3 | 1089456.5.peg.764 or 1089456.5.peg.3373 | -
ME2: Malic Enzyme (NADP) | L-malate + Nicotinamide adenine dinucleotide phosphate => Carbon dioxide + Nicotinamide adenine dinucleotide phosphate - reduced + Pyruvate | cytoplasm | 1.1.1.40 | 1089456.5.peg.470 | -
PPCr: phosphoenolpyruvate carboxylase, reversible | proton + Oxaloacetate + hydrogenphosphate <=> Carbon dioxide + Water + Phosphoenolpyruvate | cytoplasm | 4.1.1.31 | 1089456.5.peg.4799 | -
D_LACD: D-Lactate dehydrogenase irreversible | 2 Ferricytochrome c + D-lactate => 2 Ferrocytochrome C + 2 proton + Pyruvate | cytoplasm | 1.1.2.4, 1.1.2.5 | 1089456.5.peg.1693 | -
GLYOX: Hydroxyacylglutathione Hydrolase | Water + (R)-S-lactoylglutathionate(1-) => Reduced glutathione + proton + D-lactate | cytoplasm | 3.1.2.6 | 1089456.5.peg.2703 | -
LGTHL: Lactoylglutathione Lyase | Reduced glutathione + methylglyoxal => (R)-S-lactoylglutathionate(1-) | cytoplasm | 4.4.1.5 | 1089456.5.peg.1365 or 1089456.5.peg.1074 or 1089456.5.peg.403 or 1089456.5.peg.4629 | -
LDH_D2: D-lactate dehydrogenase | D-lactate + Ubiquinone-8 => Pyruvate + Ubiquinol-8 | cytoplasm | 1.1.2.4 | 1089456.5.peg.1693 | -

Genes: 1089456.5.peg.6059, 1089456.5.peg.2935, 1089456.5.peg.3698, 1089456.5.peg.228, 1089456.5.peg.5816, 1089456.5.peg.5205, 1089456.5.peg.5380, 1089456.5.peg.2943, 1089456.5.peg.4221, 1089456.5.peg.4751, 1089456.5.peg.1596, 1089456.5.peg.1723, 1089456.5.peg.2458, 1089456.5.peg.2459, 1089456.5.peg.2460, 1089456.5.peg.3264, 1089456.5.peg.2000, 1089456.5.peg.2723, 1089456.5.peg.3193, 1089456.5.peg.6179, 1089456.5.peg.5926, 1089456.5.peg.1693, 1089456.5.peg.2703, 1089456.5.peg.3080, 1089456.5.peg.1365, 1089456.5.peg.1074, 1089456.5.peg.403, 1089456.5.peg.4629, 1089456.5.peg.764, 1089456.5.peg.3373, 1089456.5.peg.470, 1089456.5.peg.6044, 1089456.5.peg.4799, 1089456.5.peg.1595